Steroid hormone biosynthesis in an organism or community that the file does not name
Subsystem of model_bp3 (SystemsBioinformatics/pub-data), a genome-scale metabolic model of an organism or community that the file does not name. It holds 11 reactions and 4 genes.

1. R03713 (11beta,21-Dihydroxy-3,20-oxo-5beta-pregnan-18-al+NADP+<=>Aldosterone+NADPH+H+) (000007)
   11beta,21-Dihydroxy-3,20-oxo-5beta-pregnan-18-al + NADP+ <-> Aldosterone + NADPH + H+  (C 00002)
   Genes: BP0887

2. R03980 (Estrone3-sulfate+H2O<=>Sulfate+Estrone) (004160)
   Estrone 3-sulfate + H2O <-> Sulfate + Estrone  (C 00002)
   Genes: BP1635

3. R01835 (5beta-Androstane-3,17-dione+NADP+<=>H++NADPH+Androstenedione) (006804)
   5beta-Androstane-3,17-dione + NADP+ <-> Androstenedione + NADPH + H+  (C 00001)
   Genes: BP0887

4. R02498 (5beta-Dihydrotestosterone+NADP+<=>Testosterone+NADPH+H+) (000136)
   NADP+ + 5beta-Dihydrotestosterone <-> NADPH + Testosterone + H+  (C 00001)
   Genes: BP0887

5. R02893 (17alpha,21-Dihydroxy-5beta-pregnane-3,11,20-trione+NADP+<=>Cortisone+NADPH+H+) (002938)
   17alpha,21-Dihydroxy-5beta-pregnane-3,11,20-trione + NADP+ <-> Cortisone + NADPH + H+  (C 00001)
   Genes: BP0887

6. R02219 (Progesterone+NADPH+H+<=>5beta-Pregnane-3,20-dione+NADP+) (001605)
   Progesterone + NADPH + H+ <-> 5beta-Pregnane-3,20-dione + NADP+  (C 00001)
   Genes: BP0887

7. R04844 (3alpha,20alpha,21-Trihydroxy-5beta-pregnan-11-one+NAD+<=>3alpha,21-Dihydroxy-5beta-pregnane-11,20-dione+NADH+H+) (001665)
   3alpha,20alpha,21-Trihydroxy-5beta-pregnan-11-one + NAD+ <-> 3alpha,21-Dihydroxy-5beta-pregnane-11,20-dione + NADH + H+  (C 00001)
   Genes: BP2770 or BP2853

8. R02841 (11beta,17alpha,21-Trihydroxy-5beta-pregnane-3,20-dione+NADP+<=>Cortisol+NADPH+H+) (002994)
   NADP+ + 11beta,17alpha,21-Trihydroxy-5beta-pregnane-3,20-dione <-> NADPH + Cortisol + H+  (C 00001)
   Genes: BP0887

9. R04847 (Pregnanediol+NAD+<=>Pregnanolone+NADH+H+) (001677)
   NAD+ + Pregnanediol <-> NADH + Pregnanolone + H+  (C 00002)
   Genes: BP2770 or BP2853

10. R04834 (Cortol+NAD+<=>Urocortisol+NADH+H+) (001687)
   Cortol + NAD+ <-> Urocortisol + NADH + H+  (C 00001)
   Genes: BP2853 or BP2770

11. R04831 (Cortolone+NAD+<=>Tetrahydrocortisone+NADH+H+) (001686)
   NAD+ + Cortolone <-> NADH + Tetrahydrocortisone + H+  (C 00002)
   Genes: BP2853 or BP2770